Reactions with no subsystem in an organism or community that the file does not name (part 3 of 3)
Subsystem of output_orthofinder_from_HS (PaulineGHG/aucomana), a genome-scale metabolic model of an organism or community that the file does not name. It holds 510 reactions and 526 genes.

347. aldehyde ferredoxin oxidoreductase
   1-propanal + H2O + 2 an oxidized ferredoxin [iron-sulfur] cluster => 2 a reduced ferredoxin [iron-sulfur] cluster + propanoate + 3 H+  (cytosol)
   Genes: EC042_1841

348. aldehyde ferredoxin oxidoreductase
   glutaraldehyde + H2O + 2 an oxidized ferredoxin [iron-sulfur] cluster => glutarate semialdehyde + 2 a reduced ferredoxin [iron-sulfur] cluster + 3 H+  (cytosol)
   Genes: EC042_1841

349. lipopolysaccharide 1,3-galactosyltransferase
   UDP-α-D-galactose + galactosyl-(1→6)-glucosyl-(1→3)-(heptosyl)3-Kdo2-lipid A-bisphosphate => galactosyl-(1→3)-[galactosyl-(1→6)]-glucosyl-(1→3)-(heptosyl)3-Kdo2-lipid A-bisphosphate + UDP + H+  (cytosol)
   Genes: EC042_3936

350. multidrug ABC transporter, permease/ATP-binding protein
   ATP [cytosol] + a penicillin [cytosol] + H2O [cytosol] => ADP [cytosol] + a penicillin [extracellular] + phosphate [cytosol] + H+ [cytosol]
   Genes: (EC042_0487) or (EC042_0486)

351. multidrug resistance, ATP-binding protein mdlA
   ATP [cytosol] + a macrolide antibiotic [cytosol] + H2O [cytosol] => ADP [cytosol] + a macrolide antibiotic [extracellular] + phosphate [cytosol] + H+ [cytosol]
   Genes: (EC042_0487) or (EC042_0486)

352. hydroxyacylglutathione hydrolase
   S-(2-hydroxyacyl)glutathione + H2O => glutathione + a 2-hydroxy carboxylate + H+  (cytosol)
   Genes: EC042_0205

353. histidinol dehydrogenase
   histidinol + H2O + 2 NAD+ => L-histidine + 2 NADH + 3 H+  (cytosol)
   Genes: EC042_2263

354. tartrate dehydrogenase/decarboxylase
   meso-tartrate + NAD+ <=> H+ + 2-hydroxy-3-oxosuccinate + NADH  (cytosol)
   Genes: EC042_1965

355. tartrate dehydrogenase/decarboxylase
   NAD+ + L-tartrate <=> H+ + NADH + 2-hydroxy-3-oxosuccinate  (cytosol)
   Genes: EC042_1965

356. 4-alpha-glucanotransferase
   an α-limit dextrin <=> a α-limit dextrin with short branches  (cytosol)
   Genes: EC042_3677

357. chaperonin GroS
   an unfolded protein + ATP + H2O => a protein + ADP + phosphate + H+  (cytosol)
   Genes: (EC042_3662) or (EC042_4619) or (EC042_4618)

358. C-terminal processing peptidase
   a protein + H2O => 2 a peptide + 2 H+  (cytosol)
   Genes: EC042_1995

359. protease Do
   H2O + a protein => 2 a peptide + 2 H+  (cytosol)
   Genes: EC042_0161

360. ATP-dependent protease La
   a protein + H2O => 2 a peptide + 2 H+  (cytosol)
   Genes: EC042_0477

361. outer membrane protein A
   H2O + a protein => 2 a peptide  (cytosol)
   Genes: EC042_1042

362. ATP-dependent Clp protease ATP-binding subunit ClpA
   a protein + ATP + 2 H2O => 2 a peptide + ADP + phosphate + 3 H+  (cytosol)
   Genes: (EC042_0974) or (EC042_0476) or (EC042_0475)

363. protease III
   a protein + H2O => 2 a peptide + 2 H+  (cytosol)
   Genes: EC042_3017

364. heat shock protein HslVU, ATPase subunit HslU
   H2O + a protein => 2 a peptide + 2 H+  (cytosol)
   Genes: EC042_4305

365. tRNA-specific adenosine deaminase
   H+ + an adenosine34 in [tRNAArg2] + H2O => an inosine34 in [tRNAArg2] + ammonium  (cytosol)
   Genes: EC042_2763

366. lipoate--GcvH protein ligase
   [glycine cleavage system lipoyl-carrier protein]-L-lysine + ATP + (R)-lipoate => AMP + diphosphate + a [glycine-cleavage complex H protein] N6-[(R)-lipoyl]-L-lysine + H+  (cytosol)
   Genes: EC042_4883

367. ribosomal large subunit L3 protein glutamine methyltransferase
   S-adenosyl-L-methionine + a [ribosomal protein L3]-L-glutamine => a [ribosomal protein L3]-N5-methyl-L-glutamine + S-adenosyl-L-homocysteine + H+  (cytosol)
   Genes: EC042_2571

368. dihydrouridine synthase
   a uridine in tRNA + NADPH + H+ => a 5,6-dihydrouridine in tRNA + NADP+  (cytosol)
   Genes: (EC042_2372) or (EC042_3543) or (EC042_4417)

369. non-canonical purine NTP pyrophosphatase, RdgB/HAM1 family
   dITP + H2O => H+ + dIMP + diphosphate  (cytosol)
   Genes: EC042_3161

370. non-canonical purine NTP pyrophosphatase, RdgB/HAM1 family
   XTP + H2O => H+ + XMP + diphosphate  (cytosol)
   Genes: EC042_3161

371. GMP synthase (glutamine-hydrolyzing)
   XMP + ammonium + ATP => GMP + AMP + diphosphate + 2 H+  (cytosol)
   Genes: EC042_2708

372. guanosine monophosphate reductase
   GMP + NADPH + 2 H+ => NADP+ + IMP + ammonium  (cytosol)
   Genes: EC042_0103

373. enterobactin hydrolase
   enterobactin + 3 H2O => 3 H+ + 3 N-(2,3-dihydroxybenzoyl)-L-serine  (cytosol)
   Genes: EC042_0622

374. tRNA 2-selenouridine synthase
   selenophosphate + a 5-[(methylamino)methyl]-2-thiouridine34 in tRNA + geranyl diphosphate + H2O => a 5-methylaminomethyl-2-selenouridine34 in tRNA + (2E)-3,7-dimethylocta-2,6-diene-1-thiol + diphosphate + phosphate  (cytosol)
   Genes: EC042_0547

375. trans-aconitate 2-methyltransferase
   S-adenosyl-L-methionine + trans-aconitate => (E)-3-(methoxycarbonyl)pent-2-enedioate + S-adenosyl-L-homocysteine  (cytosol)
   Genes: EC042_1652

376. uracil-DNA glycosylase
   a uracil in DNA + H2O => an apyrimidinic site in DNA + uracil  (cytosol)
   Genes: EC042_2786

377. exodeoxyribonuclease V
   a double stranded DNA + H2O => a 5'-phosphooligonucleotide  (cytosol)
   Genes: (EC042_3018) or (EC042_3016) or (EC042_3015)

378. DNA repair protein RecO
   an unstable RecA filament-DNA complex => a stabilized RecA filament-DNA complex  (cytosol)
   Genes: EC042_2769

379. excinuclease ABC, A subunit
   DNA with lesion + H2O => DNA without lesion  (cytosol)
   Genes: (EC042_2074) or (EC042_4427) or (EC042_0862) or (EC042_1906)

380. A/G-specific adenine glycosylase
   DNA with adenine:7,8-dihydro-8-oxoguanine mismatch + H2O => an apurinic site within DNA + adenine  (cytosol)
   Genes: EC042_3168

381. N-methyl-L-tryptophan oxidase
   dioxygen + H2O + N-methyl-L-tryptophan => hydrogen peroxide + formaldehyde + L-tryptophan  (cytosol)
   Genes: EC042_1126

382. NADH oxidoreductase hcr
   an oxidized hybrid-cluster protein + NADH => a reduced hybrid-cluster protein + NAD+  (cytosol)
   Genes: EC042_0964

383. beta-aspartyl peptidase
   β-aspartyl dipeptide + H2O => L-aspartate + a proteinogenic amino acid  (cytosol)
   Genes: EC042_4834

384. penicillin-binding protein 7
   peptidoglycan D-alanyl-DAP crosslink + H2O => peptidoglycan tetrapeptide, glycan chain 1 + peptidoglycan tetrapeptide, glycan chain 2  (cytosol)
   Genes: EC042_2367

385. purine nucleoside phosphoramidase
   GMP-N-ε-(N-α-acetyl lysine methyl ester) 5'-phosphoramidate + H2O => GMP + N-α-acetyl lysine methyl ester  (cytosol)
   Genes: EC042_1173

386. replicative DNA helicase homolog
   ATP + H2O + a supercoiled duplex DNA => ADP + phosphate + 2 a single stranded DNA  (cytosol)
   Genes: (EC042_4420) or (EC042_0148) or (EC042_4599 and EC042_2417) or (EC042_1541) or (EC042_1048) or (EC042_0889)

387. NADH pyrophosphatase
   NADH + H2O => AMP + reduced β-nicotinamide D-ribonucleotide + 2 H+  (cytosol)
   Genes: EC042_4363

388. alpha-xylosidase
   xylan + H2O => α-D-xylopyranose  (cytosol)
   Genes: EC042_3989

389. aminopeptidase YpdF
   an aminopeptidase substrate + H2O => a peptide + a proteinogenic amino acid + 2 H+  (cytosol)
   Genes: EC042_2604

390. lipopolysaccharide heptosyltransferase I
   α-Kdo-(2->4)-α-Kdo-(2->6)-lipid IVA (E. coli) + ADP-L-glycero-β-D-manno-heptose => H+ + heptosyl-Kdo2-lipid IVA + ADP  (cytosol)
   Genes: EC042_3931

391. 2'-5' RNA ligase
   a 5'-half-tRNA molecule with a 2',3'-cyclic phosphate end + a 3'-half-tRNA molecule with a 5'-OH end <=> a ligated tRNA with a 2'-5' linkage  (cytosol)
   Genes: EC042_0147

392. N-ethylmaleimide reductase
   N-ethylmaleimide + NADPH + H+ => N-ethylsuccinimide + NADP+  (cytosol)
   Genes: EC042_1819

393. putative transposase, YhgA
   an insertion sequence element IS30 <=> an insertion sequence IS30 with integrated transposon  (cytosol)
   Genes: EC042_3672

394. DNA-3-methyladenine glycosylase I
   an N3-methyladenine in DNA + H2O => an apurinic site within DNA + 3-methyladenine  (cytosol)
   Genes: EC042_3855

395. lytic murein transglycosylase B
   a peptidoglycan dimer (generic) => a lipid II + GlcNAc-1,6-anhydro-MurNAc-pentapeptide  (cytosol)
   Genes: (EC042_2894) or (EC042_3170) or (EC042_0204) or (EC042_1244)

396. D-alanyl-D-alanine carboxypeptidase/D-alanyl-D-alanine-endopeptidase
   a lipid II + H2O => a N-acetylglucosamine--N-acetylmuramyl-(tetrapeptide) pyrophosphoryl-undecaprenol + D-alanine  (cytosol)
   Genes: (EC042_0930) or (EC042_2255) or (EC042_3473)

397. peptidoglycan synthetase FtsI
   a peptidoglycan + a lipid II => a peptidoglycan + di-trans,octa-cis-undecaprenyl diphosphate  (cytosol)
   Genes: (EC042_0085) or (EC042_0149)

398. phage lysozyme
   a peptidoglycan + H2O => a N-acetylmuramoyl-pentapeptide-diphosphoundecaprenol + N-Acetyl-D-glucosamine  (cytosol)
   Genes: (EC042_1487) or (EC042_0825) or (EC042_2175) or (EC042_1148 and EC042_0273)

399. N-acetylmuramoyl-L-alanine amidase
   a peptidoglycan + H2O => ditrans,octacis-undecaprenyldiphospho-N-acetyl-(N-acetylglucosaminyl)muramate + a peptidoglycan pentapeptide  (cytosol)
   Genes: (EC042_4642) or (EC042_3013) or (EC042_0109) or (EC042_2643) or (EC042_0959)

400. peptidase B
   a PepB aminopeptidase substrate + H2O => a proteinogenic amino acid + a peptide  (cytosol)
   Genes: EC042_2727

401. serine hydroxymethyltransferase
   DL-allothreonine => acetaldehyde + glycine  (cytosol)
   Genes: EC042_2755

402. diguanylate cyclase
   2 GTP => cyclic di-3',5'-guanylate + 2 diphosphate  (cytosol)
   Genes: (EC042_1951) or (EC042_3829) or (EC042_1622) or (EC042_1960) or (EC042_0923) or (EC042_1952) or (EC042_0418) or (EC042_1668) or (EC042_1655) or (EC042_2612)

403. heme-regulated cyclic AMP phosphodiesterase
   cyclic di-3',5'-guanylate + H2O => H+ + 5'-phosphoguanylyl(3'→5')guanosine  (cytosol)
   Genes: EC042_1621

404. FMN-dependent NADH-azoreductase
   2 H+ + methyl red + 2 NADH => anthranilate + N,N-dimethyl-1,4-phenylenediamine + 2 NAD+  (cytosol)
   Genes: EC042_1540

405. ribosomal protein L11 methyltransferase
   S-adenosyl-L-methionine + a non-methylated ribosomal protein L11 => a methylated ribosomal protein L11 + S-adenosyl-L-homocysteine  (cytosol)
   Genes: EC042_3542

406. ribosome small subunit-dependent GTPase A
   GTP + H2O => H+ + GDP + phosphate  (cytosol)
   Genes: (EC042_2921) or (EC042_4512 and EC042_2241 and EC042_4802) or (EC042_4636)

407. biotin sulfoxide reductase
   d-biotin d-sulfoxide + a reduced thioredoxin => biotin + an oxidized thioredoxin + H2O  (cytosol)
   Genes: EC042_3857

408. bifunctional protein BirA
   biotin + ATP + H+ => biotinyl-5'-adenylate + diphosphate  (cytosol)
   Genes: EC042_4345

409. bifunctional protein BirA
   a [biotin carboxyl-carrier protein]-L-lysine + biotinyl-5'-adenylate => a [biotin carboxyl-carrier protein]-N6-biotinyl-L-lysine + AMP + 2 H+  (cytosol)
   Genes: EC042_4345

410. phage shock protein E
   a sulfurated + hydrogen cyanide => an unsulfurated + thiocyanate + H+  (cytosol)
   Genes: (EC042_1123) or (EC042_3685) or (EC042_3921) or (EC042_1436)

411. non-canonical purine NTP pyrophosphatase, RdgB/HAM1 family
   ITP + H2O => IMP + diphosphate + H+  (cytosol)
   Genes: EC042_3161

412. ribosomal RNA small subunit methyltransferase C
   S-adenosyl-L-methionine + a guanine966 in 16S rRNA => S-adenosyl-L-homocysteine + an N2-methylguanine966 in 16S rRNA + H+  (cytosol)
   Genes: EC042_4866

413. ribonuclease E
   RNase E mRNA processing substrate + H2O => RNase E processing product mRNA + an mRNA fragment  (cytosol)
   Genes: EC042_1153

414. ribonuclease E
   a 9S rRNA + 2 H2O => a 5S rRNA + 2 an rRNA fragment  (cytosol)
   Genes: EC042_1153

415. ribonuclease G
   RNase G degradation substrate mRNA + H2O => 2 an mRNA fragment  (cytosol)
   Genes: (EC042_1153) or (EC042_3531)

416. exoribonuclease II
   RNase II poly-A substrate mRNA + H2O => RNase II substrate with no poly-A tail + AMP  (cytosol)
   Genes: EC042_1412

417. exoribonuclease II
   mutated tRNA + H2O => a nucleoside 5'-monophosphate  (cytosol)
   Genes: EC042_1412

418. CTP pyrophosphohydrolase
   2-hydroxy-dATP + H2O => 2-hydroxy-dAMP + diphosphate + H+  (cytosol)
   Genes: EC042_1924

419. alkanesulfonate monooxygenase, FMNH(2)-dependent
   1-butanesulfonate + dioxygen + FMNH2 => 1-butanal + sulfite + H2O + FMN + 2 H+  (cytosol)
   Genes: EC042_1026

420. aldehyde ferredoxin oxidoreductase
   1-butanal + 2 an oxidized ferredoxin [iron-sulfur] cluster + H2O => butanoate + 3 H+ + 2 a reduced ferredoxin [iron-sulfur] cluster  (cytosol)
   Genes: EC042_1841

421. putative 6-phospho-beta-glucosidase BglA
   methyl β-D-glucoside 6-phosphate + H2O => β-D-glucose 6-phosphate + methanol  (cytosol)
   Genes: (EC042_3113) or (EC042_2909) or (EC042_1899)

422. ribosomal RNA large subunit methyltransferase J
   S-adenosyl-L-methionine + adenine2030 in 23S rRNA => an N6-methyladenine2030 in 23S rRNA + S-adenosyl-L-homocysteine + H+  (cytosol)
   Genes: EC042_3470

423. UDP-N-acetylmuramate:L-alanyl-gamma-D-glutamyl- meso-diaminopimelate ligase
   UDP-N-acetyl-α-D-muramate + L-alanyl-γ-D-glutamyl-meso-2,6-diaminopimeloyl-D-alanine + ATP => UDP-N-acetylmuramoyl-L-alanyl-γ-D-glutamyl-meso-2,6-diaminopimeloyl-D-alanine + ADP + phosphate + H+  (cytosol)
   Genes: EC042_4711

424. ribonuclease R
   RNase R degradation substrate RNA + H2O => a nucleoside 5'-monophosphate + a diribonucleotide  (cytosol)
   Genes: EC042_4652

425. CTP pyrophosphohydrolase
   ppGpp + 2 H2O => pGp + 2 phosphate + 2 H+  (cytosol)
   Genes: EC042_1924

426. cyclopropane-fatty-acyl-phospholipid synthase
   S-adenosyl-L-methionine + a [phospholipid]-palmitoleate => a [phospholipid]-8-(2-hexylcyclopropyl)octanoate + S-adenosyl-L-homocysteine + H+  (cytosol)
   Genes: EC042_1830

427. dethiobiotin synthase
   (7R,8S)-diaminononanoate + CO2 => (7R,8S)-8-amino-7-(carboxyamino)nonanoate + 2 H+  (cytosol)
   Genes: (EC042_1741) or (EC042_0861)

428. sugar phosphatase SupH
   a sugar phosphate + H2O => a sugar + phosphate  (cytosol)
   Genes: (EC042_0911) or (EC042_2534)

429. tartrate dehydrogenase/decarboxylase
   L-tartrate + H+ <=> D-glycerate + CO2  (cytosol)
   Genes: EC042_1965

430. copper-exporting ATPase
   Cu2+ [cytosol] + ATP [cytosol] + H2O [cytosol] => Cu2+ [extracellular] + ADP [cytosol] + phosphate [cytosol] + H+ [cytosol]
   Genes: EC042_0523

431. K+-transporting ATPase
   ATP [cytosol] + H2O [cytosol] + K+ [extracellular] => ADP [cytosol] + phosphate [cytosol] + H+ [cytosol] + K+ [cytosol]
   Genes: (EC042_0721) or (EC042_0720) or (EC042_0722)

432. phosphonate ABC transporter, ATP-binding protein
   ATP [cytosol] + an (aminoalkyl)phosphonate [extracellular] + H2O [cytosol] => ADP [cytosol] + an (aminoalkyl)phosphonate [cytosol] + phosphate [cytosol] + H+ [cytosol]
   Genes: EC042_4472

433. magnesium-translocating P-type ATPase
   ATP [cytosol] + Mg2+ [extracellular] + H2O [cytosol] => ADP [cytosol] + Mg2+ [cytosol] + phosphate [cytosol] + H+ [cytosol]
   Genes: EC042_4720

434. vitamin B12 import ATP-binding protein BtuD
   ATP [cytosol] + H2O [cytosol] + cob(I)inamide [extracellular] => cob(I)inamide [cytosol] + ADP [cytosol] + phosphate [cytosol] + H+ [cytosol]
   Genes: EC042_1876

435. ribose ABC transporter
   D-ribose [extracellular] + ATP [cytosol] + H2O [cytosol] => D-ribose [cytosol] + ADP [cytosol] + phosphate [cytosol] + H+ [cytosol]
   Genes: (EC042_2062) or (EC042_2382) or (EC042_2064) or (EC042_2063)

436. D-galactofuranose ABC transporter
   D-galactofuranose [extracellular] + ATP [cytosol] + H2O [cytosol] => D-galactofuranose [cytosol] + ADP [cytosol] + phosphate [cytosol] + H+ [cytosol]
   Genes: (EC042_2062) or (EC042_2382) or (EC042_2064) or (EC042_2063)

437. D-galactose ABC transporter
   D-galactose [extracellular] + ATP [cytosol] + H2O [cytosol] => D-galactose [cytosol] + ADP [cytosol] + phosphate [cytosol] + H+ [cytosol]
   Genes: (EC042_2062) or (EC042_2382) or (EC042_2064) or (EC042_2063)

438. multidrug ABC transporter, permease/ATP-binding protein
   ATP [cytosol] + cefoperazone [cytosol] + H2O [cytosol] => ADP [cytosol] + cefoperazone [extracellular] + phosphate [cytosol] + H+ [cytosol]
   Genes: (EC042_0487) or (EC042_0486)

439. G protein coupled Fe2+ transport
   Fe2+ [extracellular] + GTP [cytosol] + H2O [cytosol] => Fe2+ [cytosol] + GDP [cytosol] + phosphate [cytosol] + H+ [cytosol]
   Genes: EC042_3670

440. bacterioferritin
   4 Fe2+ + 4 H+ + dioxygen => 4 Fe3+ + 2 H2O  (cytosol)
   Genes: (EC042_3598) or (EC042_2068)

441. autoinducer-2 ABC transporter, ATP-binding protein LsrA
   (2R,4S)-2-methyl-2,3,3,4-tetrahydroxytetrahydrofuran [extracellular] + ATP [cytosol] + H2O [cytosol] => (2R,4S)-2-methyl-2,3,3,4-tetrahydroxytetrahydrofuran [cytosol] + ADP [cytosol] + phosphate [cytosol] + H+ [cytosol]
   Genes: EC042_1646

442. galactose ABC transporter, ATP-binding protein
   α-D-galactofuranose [extracellular] + ATP [cytosol] + H2O [cytosol] => α-D-galactofuranose [cytosol] + phosphate [cytosol] + ADP [cytosol] + H+ [cytosol]
   Genes: (EC042_2062) or (EC042_2382) or (EC042_2064) or (EC042_2063)

443. galactose ABC transporter, ATP-binding protein
   β-D-galactofuranose [extracellular] + ATP [cytosol] + H2O [cytosol] => β-D-galactofuranose [cytosol] + ADP [cytosol] + phosphate [cytosol] + H+ [cytosol]
   Genes: (EC042_2062) or (EC042_2382) or (EC042_2064) or (EC042_2063)

444. maltose/maltodextrin ABC transporter, ATP-binding protein MalK
   maltotriose [extracellular] + ATP [cytosol] + H2O [cytosol] => ADP [cytosol] + phosphate [cytosol] + maltotriose [cytosol] + H+ [cytosol]
   Genes: EC042_4404

445. maltose/maltodextrin ABC transporter, ATP-binding protein MalK
   maltotetraose [extracellular] + ATP [cytosol] + H2O [cytosol] => ADP [cytosol] + maltotetraose [cytosol] + phosphate [cytosol] + H+ [cytosol]
   Genes: EC042_4404

446. tRNA (guanine-N(7)-)-methyltransferase
   S-adenosyl-L-methionine + a guanine46 in tRNA => an N7-methylguanine46 in tRNA + S-adenosyl-L-homocysteine  (cytosol)
   Genes: EC042_3167

447. tRNA pseudouridine synthase D
   a uridine38-40 in tRNA => a pseudouridine38-40 in tRNA  (cytosol)
   Genes: (EC042_0061) or (EC042_3457) or (EC042_2989) or (EC042_2939) or (EC042_2559)

448. tRNA (uracil-5-)-methyltransferase
   S-adenosyl-L-methionine + a uracil54 in tRNA => a 5-methyluracil54 in tRNA + S-adenosyl-L-homocysteine + H+  (cytosol)
   Genes: EC042_4340

449. UDP-sugar hydrolase/5'-nucleotidase
   a UDP-sugar + H2O => UMP + an α-D-aldose 1-phosphate + 2 H+  (cytosol)
   Genes: EC042_0520

450. GTP:uridine 5'-phosphotransferase
   uridine + GTP => H+ + UMP + GDP  (cytosol)
   Genes: EC042_2304

451. sensor histidine kinase CusS
   ATP + a [protein]-L-histidine => a [protein]-Nπ-phospho-L-histidine + ADP + H+  (cytosol)
   Genes: EC042_0604

452. 2,3-bisphosphoglycerate-dependent phosphoglycerate mutase
   a [protein]-L-histidine + 2,3-diphospho-D-glycerate <=> a [protein]-Nπ-phospho-L-histidine + 2/3-phospho-D-glycerate  (cytosol)
   Genes: (EC042_3922) or (EC042_0775)

453. 2,3-bisphosphoglycerate-dependent phosphoglycerate mutase
   a [protein]-Nπ-phospho-L-histidine + 2/3-phospho-D-glycerate <=> a [protein]-L-histidine + 2,3-diphospho-D-glycerate  (cytosol)
   Genes: (EC042_3922) or (EC042_0775)

454. 2,3-bisphosphoglycerate-dependent phosphoglycerate mutase
   a [protein]-Nπ-phospho-L-histidine + 2-phospho-D-glycerate <=> a [protein]-L-histidine + 2,3-diphospho-D-glycerate  (cytosol)
   Genes: (EC042_3922) or (EC042_0775)

455. sensor histidine kinase CpxA
   a [protein]-L-histidine + ATP => a [protein]-Nτ-phospho-L-histidine + ADP + H+  (cytosol)
   Genes: EC042_4286

456. phosphohistidine phosphatase SixA
   a [protein]-Nτ-phospho-L-histidine + H2O => a [protein]-L-histidine + phosphate  (cytosol)
   Genes: EC042_2580

457. sensor histidine kinase BasS
   a [protein]-L-histidine + ATP => a [protein]-N-phospho-L-histidine + ADP + H+  (cytosol)
   Genes: (EC042_4242) or (EC042_4896) or (EC042_2054) or (EC042_4478) or (EC042_1777) or (EC042_0604) or (EC042_1279) or (EC042_0719) or (EC042_2457) or (EC042_0655) or (EC042_4370) or (EC042_1200) or (EC042_2983) or (EC042_2317)

458. phosphohistidine phosphatase SixA
   a [protein]-N-phospho-L-histidine + H2O => a [protein]-L-histidine + phosphate  (cytosol)
   Genes: EC042_2580

459. phosphohistidine phosphatase SixA
   a [protein]-Nπ-phospho-L-histidine + H2O => a [protein]-L-histidine + phosphate  (cytosol)
   Genes: EC042_2580

460. polyribonucleotide nucleotidyltransferase
   a single-stranded RNA + phosphate <=> a single-stranded RNA + a nucleoside diphosphate  (cytosol)
   Genes: (EC042_3544) or (EC042_3455)

461. ribonuclease PH
   a ribonucleic acid + phosphate <=> a ribonucleic acid + a nucleoside diphosphate  (cytosol)
   Genes: EC042_3949

462. zinc uptake regulation protein
   a nucleoside triphosphate + a ribonucleic acid <=> diphosphate + a ribonucleic acid  (cytosol)
   Genes: (EC042_4258) or (EC042_3571) or (EC042_4355) or (EC042_4354) or (EC042_3815) or (EC042_3982) or (EC042_4415)

463. poly(A) polymerase
   ATP + a ribonucleic acid => diphosphate + a ribonucleic acid  (cytosol)
   Genes: EC042_0143

464. biotin synthase
   2 S-adenosyl-L-methionine + dethiobiotin + a sulfurated + 2 a reduced [2Fe-2S] ferredoxin => an unsulfurated + biotin + 2 5'-deoxyadenosine + 2 L-methionine + 2 an oxidized [2Fe-2S] ferredoxin  (cytosol)
   Genes: EC042_0858

465. 3-phenylpropionate dioxygenase ferredoxin--NAD(+) reductase component
   2 an oxidized [2Fe-2S] ferredoxin + NADH => 2 a reduced [2Fe-2S] ferredoxin + NAD+ + H+  (cytosol)
   Genes: EC042_2746

466. exodeoxyribonuclease III
   a [DNA]-3'-hydroxyl + H2O => a [DNA]-3'-hydroxyl + a 2'-deoxyribonucleoside 5'-monophosphate  (cytosol)
   Genes: EC042_1914

467. serine/threonine protein phosphatase 2
   a [protein] (L-serine/L-threonine) phosphate + H2O => a [protein] Ser/Thr + phosphate  (cytosol)
   Genes: (EC042_2930) or (EC042_2003)

468. protein serine/threonine kinase RdoA
   a [protein] Ser/Thr + ATP => ADP + a [protein] (L-serine/L-threonine) phosphate + H+  (cytosol)
   Genes: EC042_4232

469. alpha-amylase, periplasmic
   H2O + starch => maltose + glucose  (cytosol)
   Genes: (EC042_3877) or (EC042_2088)

470. 2-acyl-glycerophospho-ethanolamine acyltransferase/acyl-acyl-carrier protein synthetase
   an acyl-[acyl-carrier protein] + a 2-acyl-1-lyso-phosphatidylethanolamine <=> a soluble [acyl-carrier protein] + an L-1-phosphatidylethanolamine  (cytosol)
   Genes: EC042_3034

471. 2-acyl-glycerophospho-ethanolamine acyltransferase/acyl-acyl-carrier protein synthetase
   tetradecanoate + a soluble [acyl-carrier protein] + ATP => AMP + diphosphate + a myristoyl-[acp]  (cytosol)
   Genes: EC042_3034

472. 2-acyl-glycerophospho-ethanolamine acyltransferase/acyl-acyl-carrier protein synthetase
   palmitate + a soluble [acyl-carrier protein] + ATP => a palmitoyl-[acp] + AMP + diphosphate  (cytosol)
   Genes: EC042_3034

473. Long-chain-fatty-acid--acyl-carrier protein ligase
   ATP + a soluble [acyl-carrier protein] + a 2,3,4-saturated fatty acid => a 2,3,4-saturated fatty acyl-[acp] + AMP + diphosphate  (cytosol)
   Genes: EC042_3034

474. apolipoprotein N-acyltransferase
   an (S-diacyl-sn-glyceryl)-L-cysteinyl-[apolipoprotein] + an L-1-phosphatidylethanolamine => an N-acyl-(S-diacyl-sn-glyceryl)-L-cysteinyl-[lipoprotein] + a 2-acyl-1-lyso-phosphatidylethanolamine + H+  (cytosol)
   Genes: EC042_0692

475. alpha-amylase, periplasmic
   a (1→4)-α-D-glucan + H2O => a (1→4)-α-D-glucan  (cytosol)
   Genes: (EC042_3877) or (EC042_2088)

476. maltodextrin glucosidase
   a (1→4)-α-D-glucan + H2O => a (1→4)-α-D-glucan + D-glucopyranose  (cytosol)
   Genes: EC042_0435

477. 1,4-alpha-glucan branching enzyme
   a (1→4)-α-D-glucan => starch  (cytosol)
   Genes: EC042_3699

478. alpha-amylase, periplasmic
   starch + H2O => a large-branched glucan  (cytosol)
   Genes: (EC042_3877) or (EC042_2088)

479. alpha-amylase, periplasmic
   a (1→4)-α-D-glucan + H2O => a (1→4)-α-D-glucan + maltohexaose  (cytosol)
   Genes: (EC042_3877) or (EC042_2088)

480. chemotaxis protein methyltransferase CheR
   S-adenosyl-L-methionine + a [protein]-α-L-glutamate => S-adenosyl-L-homocysteine + a [protein]-L-glutamate-O5-methyl-ester  (cytosol)
   Genes: EC042_2050

481. chemotaxis response regulator protein-glutamate methylesterase CheB
   a [protein]-L-glutamate-O5-methyl-ester + H2O => a [protein]-α-L-glutamate + methanol + H+  (cytosol)
   Genes: EC042_2049

482. dephosphorylation of isocitrate dehydrogenase enzyme
   a phosphorylated isocitrate dehydrogenase + H2O => an isocitrate dehydrogenase + phosphate  (cytosol)
   Genes: EC042_4378

483. isocitrate dehydrogenase kinase/phosphatase
   an isocitrate dehydrogenase + ATP <=> a phosphorylated isocitrate dehydrogenase + ADP  (cytosol)
   Genes: EC042_4378

484. hydroxylamine reductase
   H+ + a reduced unknown two electron carrier + hydroxylamine => ammonium + H2O + an oxidized unknown electron carrier  (cytosol)
   Genes: EC042_0965

485. D-amino acid dehydrogenase, small subunit
   D-arginine + H2O + an oxidized unknown electron carrier => 5-guanidino-2-oxopentanoate + ammonium + a reduced unknown two electron carrier  (cytosol)
   Genes: EC042_1238

486. tRNA-i(6)A37 thiotransferase enzyme MiaB
   S-adenosyl-L-methionine + N6-(3-methylbut-2-en-1-yl)-adenosine37 in tRNA + a sulfurated + a reduced unknown two electron carrier => N6-(3-methylbut-2-en-1-yl)-2-thioadenosine37 in tRNA + an unsulfurated + 5'-deoxyadenosine + L-methionine + an oxidized unknown electron carrier + H+  (cytosol)
   Genes: (EC042_0696) or (EC042_0740)

487. tRNA-i(6)A37 thiotransferase enzyme MiaB
   S-adenosyl-L-methionine + N6-(3-methylbut-2-en-1-yl)-2-thioadenosine37 in tRNA => N6-(3-methylbut-2-en-1-yl)-2-(methylsulfanyl)adenosine37 in tRNA + S-adenosyl-L-homocysteine + H+  (cytosol)
   Genes: (EC042_0696) or (EC042_0740)

488. tRNA-i(6)A37 thiotransferase enzyme MiaB
   2 S-adenosyl-L-methionine + N6-(3-methylbut-2-en-1-yl)-adenosine37 in tRNA + a sulfurated + a reduced unknown two electron carrier => N6-(3-methylbut-2-en-1-yl)-2-(methylsulfanyl)adenosine37 in tRNA + S-adenosyl-L-homocysteine + an unsulfurated + 5'-deoxyadenosine + L-methionine + an oxidized unknown electron carrier + 2 H+  (cytosol)
   Genes: (EC042_0696) or (EC042_0740)

489. cysteine desulfurase
   L-selenocysteine + a reduced unknown two electron carrier => L-alanine + selenide + an oxidized unknown electron carrier + 2 H+  (cytosol)
   Genes: EC042_1847

490. deoxycytidine triphosphate deaminase
   H+ + CTP + H2O => UTP + ammonium  (cytosol)
   Genes: EC042_2303

491. CTP synthase
   ATP + UTP + ammonium => 2 H+ + ADP + phosphate + CTP  (cytosol)
   Genes: EC042_2979

492. phosphatidate cytidylyltransferase
   CTP + a 1-acyl-2-arachidonoyl-sn-glycerol 3-phosphate + H+ => a CDP-1-acyl-2-arachidonoyl-glycerol + diphosphate  (cytosol)
   Genes: EC042_0173

493. anaerobic ribonucleoside-triphosphate reductase
   CTP + a reduced thioredoxin => dCTP + an oxidized thioredoxin + H2O  (cytosol)
   Genes: EC042_4716

494. phosphatidate cytidylyltransferase
   CTP + a 2,3,4-saturated 1,2-diacyl-sn-glycerol 3-phosphate + H+ => diphosphate + a CDP-2,3,4-saturated-diacylglycerol  (cytosol)
   Genes: EC042_0173

495. multifunctional CCA protein
   a tRNA precursor + 2 CTP + ATP => a tRNA containing a 3' CCA end + 3 diphosphate  (cytosol)
   Genes: EC042_3350

496. anaerobic ribonucleoside-triphosphate reductase
   UTP + a reduced thioredoxin => dUTP + an oxidized thioredoxin + H2O  (cytosol)
   Genes: EC042_4716

497. protein-P-II uridylyltransferase
   PIIPROTEIN-CPLX + UTP => CPLX0-8568 + diphosphate  (cytosol)
   Genes: EC042_0165

498. protein-P-II uridylyltransferase
   PROTEIN-PII2 + UTP => diphosphate + URIDYLYL-PII2  (cytosol)
   Genes: EC042_0165

499. protein-P-II uridylyltransferase
   a PII protein + UTP <=> a uridylylated PII protein + diphosphate  (cytosol)
   Genes: EC042_0165

500. phosphoglucosamine mutase
   a phosphorylated phosphoglucosamine mutase + D-glucosamine 6-phosphate <=> glucosamine 1,6-diphosphate + a phosphoglucosamine mutase  (cytosol)
   Genes: EC042_3467 and EC042_2275

501. phosphoglucosamine mutase
   glucosamine 1,6-diphosphate + a phosphoglucosamine mutase <=> α-D-glucosamine 1-phosphate + a phosphorylated phosphoglucosamine mutase  (cytosol)
   Genes: EC042_3467 and EC042_2275

502. lytic murein transglycosylase B
   a mature peptidoglycan(n) (meso-DAP containing) => a mature peptidoglycan(n) (meso-DAP containing) + GlcNAc-1,6-anhMurNAc-L-Ala-γ-D-Glu-DAP-D-Ala  (cytosol)
   Genes: (EC042_0204) or (EC042_2894) or (EC042_3012) or (EC042_3170) or (EC042_1244)

503. RNA 3'-terminal phosphate cyclase
   an [RNA]-3'-ribonucleoside-3'-(5'-diphosphoadenosine) => an [RNA]-3'-ribonucleoside-2',3'-cyclophosphate + AMP + H+  (cytosol)
   Genes: EC042_3680

504. RNA 3'-terminal phosphate cyclase
   ATP + an [RNA 3'-phosphate cyclase]-L-histidine => an [RNA 3'-phosphate cyclase]-Nτ-(5'-adenylyl)-L-histidine + diphosphate  (cytosol)
   Genes: EC042_3680

505. RNA 3'-terminal phosphate cyclase
   an [RNA 3'-phosphate cyclase]-Nτ-(5'-adenylyl)-L-histidine + an [RNA]-3'-ribonucleoside-3'-phosphate + H+ => an [RNA]-3'-ribonucleoside-3'-(5'-diphosphoadenosine) + an [RNA 3'-phosphate cyclase]-L-histidine  (cytosol)
   Genes: EC042_3680

506. beta-N-acetylhexosaminidase
   chitin + H2O => chitin + N-Acetyl-D-glucosamine  (cytosol)
   Genes: EC042_1177

507. 3-mercaptopyruvate sulfurtransferase
   2-oxo-3-sulfanylpropanoate + a [3-mercaptopyruvate sulfurtransferase]-L-cysteine => a [3-mercaptopyruvate sulfurtransferase]-S-sulfanyl-L-cysteine + pyruvate  (cytosol)
   Genes: EC042_2725

508. 3-mercaptopyruvate sulfurtransferase
   a [3-mercaptopyruvate sulfurtransferase]-S-sulfanyl-L-cysteine + a reduced thioredoxin => a [3-mercaptopyruvate sulfurtransferase]-L-cysteine + hydrogen sulfide + an oxidized thioredoxin  (cytosol)
   Genes: EC042_2725

509. nitric oxide reductase FlRd-NAD(+) reductase
   NADH + 2 an oxidized flavorubredoxin => NAD+ + 2 a reduced flavorubredoxin + H+  (cytosol)
   Genes: EC042_2904

510. anaerobic nitric oxide reductase flavorubredoxin
   2 a reduced flavorubredoxin + 2 nitric oxide + 2 H+ => 2 an oxidized flavorubredoxin + nitrous oxide + H2O  (cytosol)
   Genes: EC042_2903